One subsystem of Automatically generated model for Zebrafish-Liver-wt - Zebrafish-Liver-wt (SimonLammmm/ad-pd-retinoid), a genome-scale metabolic model of an organism or community that the file does not name: 7 reactions.
The model file names no subsystems; reactions are grouped by the subsystem or pathway that their identifiers have in BiGG, VMH, KEGG or MetaCyc, so a group may be only a fragment of its pathway.

1. retinol:NAD+ oxidoreductase [cytosol], EC 1.1.1.1
   NAD+ + Retinol c <-> NADH + H+ + Retinal c  (cytoplasm)

2. Acyl-CoA:retinol O-acyltransferase [endoplasmic reticulum membrane], EC 2.3.1.76
   Acyl-CoA [cytoplasm] + Retinol c [cytoplasm] -> CoA [cytoplasm] + Retinyl ester [membrane]

3. all-trans-retinyl ester isomerohydrolase [plasma membrane]
   H2O [cytoplasm] + Retinyl ester [membrane] -> Fatty acid [cytoplasm] + Retinol cis 11 c [cytoplasm]

4. Retinol isomerase [cytosol], EC 5.2.1.7
   Retinol c <-> Retinol cis 11 c  (cytoplasm)

5. retinol: NADP+ oxidoreductase [plasma membrane], EC 1.1.1.62, 1.1.1.184
   NADP+ + Retinol c -> NADPH + H+ + Retinal c  (cytoplasm)

6. 11-cis-retinol: NADP+ oxidoreductase [endoplasmic reticulum], EC 1.1.1.-
   NADP+ + Retinol cis 11 c -> NADPH + H+ + Retinal 11 cis c  (endoplasmic reticulum lumen)

7. phosphatidylcholine:retinol O-acyltransferase [endoplasmic reticulum membrane], EC 2.3.1.135
   Phosphatidylcholine [endoplasmic reticulum membrane] + Retinol c [cytoplasm] -> Retinyl ester [membrane] + 1-Lysophosphatidylcholine [membrane]

Subsystem: VITAMIN A METABOLISM